One subsystem of 1311.983 (emmamglass/Bacterial_Pathogens_GENRE_Database), a genome-scale metabolic model of Streptococcus agalactiae: 13 reactions and 9 genes.
The model file names no subsystems; reactions are grouped by the subsystem or pathway that their identifiers have in BiGG, VMH, KEGG or MetaCyc, so a group may be only a fragment of its pathway.
Gene identifiers with a prefix, such as lbl:LBL_1850, appear to be sequence matches in KEGG and can belong to other species.

1. Phsophatidyl-L-serine carboxy-lyase, EC 4.1.1.65
   ps_BS + H+ <=> Phosphatidylethanolamine + CO2  (cytosol)
   Genes: lbl:LBL_1850

2. Glycerophosphodiester phosphodiesterase (Glycerophosphoethanolamine), EC 3.1.4.2, 3.1.4.46
   Glycerophosphoethanolamine + H2O => Aminoethanol + H+ + Glycerol-3-phosphate  (cytosol)
   Genes: sagm:BSA_13000

3. 1.1.1.8-RXN, EC 1.1.1.94
   Glycerol-3-phosphate + NAD <=> NADH + H+ + Glycerone-phosphate  (cytosol)
   Genes: sag:SAG0407

4. Glycerol-3-Phosphate Dehydrogenase (Nad(P)+)-(Nadp), EC 1.1.1.94
   NADP + Glycerol-3-phosphate <=> NADPH + H+ + Glycerone-phosphate  (cytosol)
   Genes: sag:SAG0407

5. Glycerol-3-Phosphate Oxidase, EC 1.1.3.21
   O2 + Glycerol-3-phosphate => H2O2 + Glycerone-phosphate  (cytosol)
   Genes: sag:SAG0274

6. CDPdiacylglycerol:sn-glycerol-3-phosphate 3-phosphatidyltransferase, EC 2.7.8.5
   CDP-diacylglycerol + Glycerol-3-phosphate <=> Phosphatidylglycerophosphate + CMP + H+  (cytosol)
   Genes: sagm:BSA_21640

7. Phosphatidylglycerophosphate phosphohydrolase, EC 3.1.3.27
   H2O + Phosphatidylglycerophosphate <=> Phosphate + Phosphatidylglycerol  (cytosol)
   Genes: sag:SAG1718

8. cardiolipin synthase, EC 2.7.8.-
   2 Phosphatidylglycerol <=> Glycerol + Cardiolipin  (cytosol)
   Genes: sage:EN72_05895 or xph:XppCFBP6546_13635

9. CTP:sn-glycerol-3-phosphate cytidylyltransferase, EC 2.7.7.39
   CTP + Glycerol-3-phosphate <=> CDPglycerol + PPi  (cytosol)

10. Sn-Glycero-3-Phosphocholine Glycerophosphohydrolase, EC 3.1.4.2, 3.1.4.46
   Glycerophosphocholine + H2O => Choline + H+ + Glycerol-3-phosphate  (cytosol)
   Genes: sagm:BSA_13000

11. CTP:phosphatidate cytidyltransferase, EC 2.7.7.41
   CTP + 1,2-diacyl-sn-glycerol 3-phosphate <=> PPi + CDP-diacylglycerol  (cytosol)
   Genes: sag:SAG1915

12. 2,3-bis-(O-phytany)l-sn-glycerol 1-phosphate:NADP+ oxidoreductase
   2,3-Bis-O-(geranylgeranyl)glycerol 1-phosphate + 8 NADPH + 8 H+ => (2S)-2,3-bis{[(3R,7R,11R)-3,7,11,15-tetramethylhexadecyl]oxy}propyl phosphate + 8 NADP  (cytosol)

13. 2,3-bis-(O-phytanyl)-sn-glycerol 1-phosphate:acceptor oxidoreductase, EC 1.3.99.34
   A + (2S)-2,3-bis{[(3R,7R,11R)-3,7,11,15-tetramethylhexadecyl]oxy}propyl phosphate <=> 2,3-Bis-O-(geranylgeranyl)glycerol 1-phosphate + AH2  (cytosol)

Subsystem: Glycerophospholipid metabolism